One subsystem of AGORA2 Bacillus atrophaeus BACI051 E, a genome-scale metabolic model of Bacillus atrophaeus BACI051 E, version 2.01: 34 reactions and 66 genes.

1. 6-phospho-beta-glucosidase, EC 3.2.1.86
   H2O + Salicin 6-phosphate => 2-(Hydroxymethyl)phenol + D-Glucose 6-phosphate  (cytosol)
   Genes: BAC51E_RS10685 or WP_003325267.1 or BAC51E_RS15730 or BAC51E_RS15400 or licH or WP_003326257.1 or BAC51E_RS13355
   MetaNetX MNXR68225

2. alpha-D-Glucose 6-phosphate ketol-isomerase, EC 5.3.1.9
   D-Glucose 6-phosphate <=> beta-D-glucose 6-phosphate  (cytosol)
   Genes: BAC51E_RS09510 or AAHT65_RS01490
   MetaNetX MNXR69084

3. beta-D-Glucose 6-phosphate ketol-isomerase, EC 5.3.1.9
   beta-D-glucose 6-phosphate <=> D-Fructose 6-phosphate  (cytosol)
   Genes: AAHT65_RS01490 or BAC51E_RS09510
   MetaNetX MNXR82946

4. Phosphofructokinase, EC 2.7.1.11
   ATP + D-Fructose 6-phosphate => ADP + D-Fructose 1,6-bisphosphate + H+  (cytosol)
   Genes: 882455.3.1076_22.peg
   MetaNetX MNXR102507

5. Fructose-Bisphosphate Aldolase, EC 4.1.2.13
   D-Fructose 1,6-bisphosphate <=> Dihydroxyacetone phosphate + Glyceraldehyde 3-phosphate  (cytosol)
   Genes: 882455.3.3080_5.peg
   Rhea 14732; KEGG R01068; MetaNetX MNXR99459

6. Triose-Phosphate Isomerase, EC 5.3.1.1
   Dihydroxyacetone phosphate <=> Glyceraldehyde 3-phosphate  (cytosol)
   Genes: 882455.3.354_45.peg
   KEGG R01015; MetaNetX MNXR104918

7. Glyceraldehyde-3-Phosphate Dehydrogenase, EC 1.2.1.12, 1.2.1.59
   Glyceraldehyde 3-phosphate + NAD+ + phosphate <=> 3-Phospho-D-glyceroyl phosphate + H+ + NADH  (cytosol)
   Genes: 882455.3.357_11.peg
   Rhea 10303; KEGG R01061; MetaNetX MNXR100040

8. Acylphosphatase, EC 3.6.1.7
   3-Phospho-D-glyceroyl phosphate + H2O => 3-Phospho-D-glycerate + H+ + phosphate  (cytosol)
   Genes: BAC51E_RS19880
   KEGG R01515; MetaNetX MNXR95410

9. Phosphoglycerate Kinase, EC 2.7.2.3
   3-Phospho-D-glycerate + ATP <=> 3-Phospho-D-glyceroyl phosphate + ADP  (cytosol)
   Genes: 882455.3.355_30.peg
   Rhea 14804; KEGG R01512; MetaNetX MNXR102538

10. D-Glyceraldehyde-3-phosphate:NADP+ oxidoreductase(phosphorylating), EC 1.2.1.13, 1.2.1.59
   Glyceraldehyde 3-phosphate + NADP+ + phosphate <=> 3-Phospho-D-glyceroyl phosphate + H+ + NADPH  (cytosol)
   Genes: 882455.3.2017_12.peg or 882455.3.2177_12.peg or 882455.3.53_15.peg
   MetaNetX MNXR50925

11. Phosphoglycerate Mutase, EC 5.4.2.1, 5.4.2.11, 5.4.2.12
   D-Glycerate 2-phosphate <=> 3-Phospho-D-glycerate  (cytosol)
   Genes: 882455.3.353_34.peg
   Rhea 15904; KEGG R01518; MetaNetX MNXR102547

12. Fructose-Bisphosphatase, EC 3.1.3.11
   D-Fructose 1,6-bisphosphate + H2O => D-Fructose 6-phosphate + phosphate  (cytosol)
   Genes: 882455.3.2140_9.peg or 882455.3.3077_10.peg
   MetaNetX MNXR99465

13. Glucose-6-Phosphate Isomerase, EC 5.3.1.9
   D-Glucose 6-phosphate <=> D-Fructose 6-phosphate  (cytosol)
   Genes: 882455.3.1982_27.peg
   MetaNetX MNXR102535

14. Phosphoglucomutase, EC 5.4.2.2, 5.4.2.5, 5.4.2.8
   D-Glucose 1-phosphate <=> D-Glucose 6-phosphate  (cytosol)
   Genes: WP_003327830.1 or BAC51E_RS16230
   KEGG R08639; MetaNetX MNXR102548

15. Salicin 6 phosphate glucohydrolase, EC 3.2.1.86
   H2O + Salicin 6-phosphate => 2-(Hydroxymethyl)phenol + beta-D-glucose 6-phosphate  (cytosol)
   Genes: (BAC51E_RS13355 or WP_003326257.1 or licH or BAC51E_RS15730 or BAC51E_RS15400 or WP_003325267.1 or BAC51E_RS10685) or (BAC51E_RS15400 or BAC51E_RS15730 or licH or BAC51E_RS10685 or WP_003325267.1 or WP_003326257.1 or BAC51E_RS13355)
   MetaNetX MNXR54928

16. Arbutin 6-phosphate glucohydrolase, EC 3.2.1.86
   Arbutin 6-phosphate + H2O => D-Glucose 6-phosphate + Hydroquinone  (cytosol)
   Genes: BAC51E_RS13355 or WP_003326257.1 or licH or BAC51E_RS15730 or BAC51E_RS15400 or WP_003325267.1 or BAC51E_RS10685
   MetaNetX MNXR80352

17. Arbutin 6-phosphate glucohydrolase, EC 3.2.1.86
   Arbutin 6-phosphate + H2O => beta-D-glucose 6-phosphate + Hydroquinone  (cytosol)
   Genes: (licH or BAC51E_RS15400 or BAC51E_RS15730 or WP_003325267.1 or BAC51E_RS10685 or BAC51E_RS13355 or WP_003326257.1) or (WP_003326257.1 or BAC51E_RS13355 or BAC51E_RS10685 or WP_003325267.1 or BAC51E_RS15400 or BAC51E_RS15730 or licH)
   MetaNetX MNXR79708

18. alcohol dehydrogenase (ethanol), EC 1.1.1.1, 1.1.1.71
   Ethanol + NAD+ <=> Acetaldehyde + H+ + NADH  (cytosol)
   Genes: (WP_003327856.1 or WP_003327930.1 or WP_003326009.1 or WP_003327219.1 or BAC51E_RS16955) or (WP_003327219.1 or BAC51E_RS16955 or WP_003327930.1 or WP_003327856.1 or WP_003326009.1)
   Rhea 25293; KEGG R00754; MetaNetX MNXR95725

19. Aldehyde Dehydrogenase (Acetaldehyde, NAD), EC 1.2.1.3, 1.2.1.5
   Acetaldehyde + H2O + NAD+ => Acetate + 2 H+ + NADH  (cytosol)
   Genes: BAC51E_RS15065 or WP_003328354.1 or WP_003326192.1 or WP_003327962.1 or BAC51E_RS10410 or BAC51E_RS17800 or BAC51E_RS00910 or WP_003326441.1
   Rhea 25297; KEGG R00710; MetaNetX MNXR95749

20. Acetyl Coenzyme A Synthetase, EC 6.2.1.1
   Acetate + ATP + CoA => Acetyl-CoA + AMP + Diphosphate  (cytosol)
   Genes: BAC51E_RS05425
   Rhea 23179; KEGG R00235; MetaNetX MNXR95413

21. pyruvate dehydrogenase (dihydrolipoamide) reversible, EC 2.3.1.12
   S-Acetyldihydrolipoamide + CoA <=> Acetyl-CoA + dihydrolipoamide  (cytosol)
   Genes: BAC51E_RS07625 or BAC51E_RS20080
   MetaNetX MNXR55828

22. pyruvate dehydrogenase (dihydrolipoamide dehydrogenase), EC 1.8.1.4
   dihydrolipoamide + NAD+ => H+ + lipoamide + NADH  (cytosol)
   Genes: BAC51E_RS12120 or BAC51E_RS07620 or BAC51E_RS20085
   MetaNetX MNXR55548

23. aldehyde dehydrogenase D glyceraldehyde NAD
   D-Glyceraldehyde + H2O + NAD+ => D-glycerate + 2 H+ + NADH  (cytosol)
   Genes: WP_003327962.1 or BAC51E_RS10410 or BAC51E_RS17800 or WP_003326441.1 or BAC51E_RS00910 or BAC51E_RS15065 or WP_003328354.1 or WP_003326192.1

24. 6-phospho-beta-glucosidase, EC 3.2.1.86
   6-Phospho-beta-D-glucosyl-(1,4)-D-glucose + H2O => D-Glucose 6-phosphate + D-glucose  (cytosol)
   Genes: (BAC51E_RS13355 or WP_003326257.1 or licH or BAC51E_RS15730 or BAC51E_RS15400 or WP_003325267.1 or BAC51E_RS10685) or (BAC51E_RS15730 or BAC51E_RS15400 or licH or BAC51E_RS10685 or WP_003325267.1 or WP_003326257.1 or BAC51E_RS13355)
   MetaNetX MNXR93692

25. Hexokinase (D-Glucose:ATP), EC 2.7.1.1, 2.7.1.2
   ATP + D-glucose => ADP + D-Glucose 6-phosphate + H+  (cytosol)
   Genes: WP_003325412.1 or BAC51E_RS12525
   Rhea 17828; KEGG R00299; MetaNetX MNXR100612

26. Enolase, EC 4.2.1.11
   D-Glycerate 2-phosphate <=> H2O + Phosphoenolpyruvate  (cytosol)
   Genes: 882455.3.352_3.peg
   Rhea 10167; KEGG R00658; MetaNetX MNXR97932

27. Pyruvate Kinase, EC 2.7.1.40
   ADP + H+ + Phosphoenolpyruvate => ATP + Pyruvate  (cytosol)
   Genes: 882455.3.1075_36.peg
   Rhea 18160; KEGG R00200; MetaNetX MNXR103371

28. L-Lactate Dehydrogenase, EC 1.1.1.27
   L-lactate + NAD+ <=> H+ + NADH + Pyruvate  (cytosol)
   Genes: (BAC51E_RS13570 or WP_003328025.1) or (WP_003328025.1 or BAC51E_RS13570)
   Rhea 23447; KEGG R00703; MetaNetX MNXR101040

29. fructose-1-phosphate kinase, EC 2.7.1.56
   ATP + D-Fructose 1-phosphate => ADP + D-Fructose 1,6-bisphosphate + H+  (cytosol)
   Genes: (unknown gene and (BAC51E_RS07730 or WP_003327237.1)) or (WP_003326406.1 or BAC51E_RS15195)
   MetaNetX MNXR2301

30. fructose-1-phosphatase
   D-Fructose 1-phosphate + H2O => D-Fructose + phosphate  (cytosol)
   Genes: WP_003327640.1
   MetaNetX MNXR79439

31. glucose-1-phosphate adenylyltransferase, EC 2.7.7.27
   ATP + D-Glucose 1-phosphate + H+ => ADP alpha-D-glucoside(2-) + Diphosphate  (cytosol)
   Genes: BAC51E_RS06020 and (WP_003324903.1 or BAC51E_RS06025 or WP_003324902.1)
   MetaNetX MNXR33815

32. ATPD-glucose 6-phosphotransferase, EC 2.7.1.1
   ATP + beta D-glucose => ADP + beta-D-glucose 6-phosphate + H+  (cytosol)
   Genes: WP_003325412.1 or BAC51E_RS12525
   MetaNetX MNXR5673

33. 3-Phospho-D-erythronate hydro-lyase
   3-Phospho-D-erythronate <=> H2O + Phosphoenol-4-deoxy-3-tetrulosonate  (cytosol)
   Genes: BAC51E_RS05945 or WP_003324919.1

34. Phosphofructokinase, EC 2.7.1.11
   ATP + D-Tagatose 6-phosphate => ADP + H+ + D-Tagatose 1,6-biphosphate  (cytosol)
   Genes: ((WP_003327237.1 or BAC51E_RS07730) and unknown gene) or BAC51E_RS05175 or (BAC51E_RS11510 or BAC51E_RS19475 or BAC51E_RS19470 or WP_003328098.1) or ispE or (WP_003326406.1 or BAC51E_RS15195)
   MetaNetX MNXR4173

Genes: BAC51E_RS10685, WP_003325267.1, BAC51E_RS15730, BAC51E_RS15400, licH, WP_003326257.1, BAC51E_RS13355, BAC51E_RS05425, BAC51E_RS19880, WP_003327856.1, WP_003327930.1, WP_003326009.1, WP_003327219.1, BAC51E_RS16955, BAC51E_RS15065, WP_003328354.1, WP_003326192.1, WP_003327962.1, BAC51E_RS10410, BAC51E_RS17800, BAC51E_RS00910, WP_003326441.1, 882455.3.352_3.peg, 882455.3.3080_5.peg, 882455.3.2140_9.peg, 882455.3.3077_10.peg, BAC51E_RS07730, WP_003327237.1, WP_003326406.1, BAC51E_RS15195, WP_003327640.1, BAC51E_RS09510, AAHT65_RS01490, 882455.3.357_11.peg, 882455.3.2017_12.peg, 882455.3.2177_12.peg, 882455.3.53_15.peg, BAC51E_RS06020, WP_003324903.1, BAC51E_RS06025, WP_003324902.1, WP_003325412.1, BAC51E_RS12525, BAC51E_RS13570, WP_003328025.1, BAC51E_RS07625, BAC51E_RS20080, BAC51E_RS12120, BAC51E_RS07620, BAC51E_RS20085, BAC51E_RS05945, WP_003324919.1, 882455.3.1076_22.peg, BAC51E_RS05175, BAC51E_RS11510, BAC51E_RS19475, BAC51E_RS19470, WP_003328098.1, ispE, 882455.3.1982_27.peg, 882455.3.355_30.peg, 882455.3.353_34.peg, WP_003327830.1, BAC51E_RS16230, 882455.3.1075_36.peg, 882455.3.354_45.peg

Subsystem: Glycolysis/gluconeogenesis